A KEGG organism pathway
Organism: Afipia carboxidovorans OM5 (Goettingen) (Prokaryotes > Bacteria > Alphaproteobacteria > Afipia)
Projected from a reference pathway through KEGG orthologs, so not all of it need apply to this organism.

[Reactions]
  Benzoyl phosphate => Benzoate. Benzoyl phosphate + H2O <=> Benzoate + Orthophosphate (R01421, EC 3.6.1.7). Catalysed by acylphosphatase: OCA5_c22700.
  Phenol => 4-Hydroxybenzoate. 4-Hydroxybenzoate <=> Phenol + CO2 (R01238, EC 4.1.1.61). Catalysed by flavin prenyltransferase: OCA5_c19980.
  Benzonitrile => Benzoate. Benzonitrile + 2 H2O <=> Benzoate + Ammonia (R05591, EC 3.5.5.1). Catalysed by nitrilase: OCA5_c12710.
  Benzamide => Benzoate. Benzamide + H2O <=> Benzoate + Ammonia (R05590, EC 3.5.1.4). Catalysed by amidase: OCA5_c04060.

This pathway is Aminobenzoate degradation - Afipia carboxidovorans OM5 (Goettingen).
KEGG pathway ocg00627
Class: Metabolism > Xenobiotics biodegradation and metabolism
